One subsystem of FigS1_workspace (cristalzucsd/Achromobacter_xylosoxidans), a genome-scale metabolic model of Achromobacter: 127 reactions and 63 genes.

1. Nucleoside diphosphatase  GDP, EC 3.6.1.42, 3.6.1.5, 3.6.1.6
   GDP + H2O -> H+ + Phosphate + GMP  (cytosol)

2. 5'-nucleotidase (GMP), EC 3.1.3.5
   GMP + H2O -> Phosphate + Guanosine  (cytosol)
   Genes: 222.273.peg.313 or 222.273.peg.3276

3. Guanosine kinase, EC 2.7.1.73
   ATP + Guanosine -> H+ + ADP + GMP  (cytosol)

4. Guanylate kinase (GMP:ATP), EC 2.7.4.8
   ATP + GMP <-> ADP + GDP  (cytosol)
   Genes: 222.273.peg.3225

5. Nucleoside diphosphatase  UDP, EC 3.1.3.2, 3.6.1.5, 3.6.1.6
   H2O + UDP -> H+ + UMP + Phosphate  (cytosol)
   Genes: 222.273.peg.4402 or 222.273.peg.2637

6. 5'-nucleotidase (UMP), EC 3.1.3.5
   UMP + H2O -> Phosphate + Uridine  (cytosol)
   Genes: 222.273.peg.313 or 222.273.peg.3276

7. Pyrimidine-nucleoside phosphorylase (uracil), EC 2.4.2.2, 2.4.2.3
   Phosphate + Uridine <-> Alpha-D-Ribose 1-phosphate + Uracil  (cytosol)

8. Purine-nucleoside phosphorylase (Adenosine), EC 2.4.2.1
   Phosphate + Adenosine <-> Alpha-D-Ribose 1-phosphate + Adenine  (cytosol)

9. Purine-nucleoside phosphorylase (Deoxyadenosine), EC 2.4.2.1
   Phosphate + Deoxyadenosine <-> 2-Deoxy-D-ribose 1-phosphate + Adenine  (cytosol)

10. Deoxyuridine phosphorylase, EC 2.4.2.1, 2.4.2.2, 2.4.2.3
   Deoxyuridine + Phosphate <-> 2-Deoxy-D-ribose 1-phosphate + Uracil  (cytosol)

11. Thymidine phosphorylase, EC 2.4.2.2, 2.4.2.4
   Phosphate + Thymidine <-> 2-Deoxy-D-ribose 1-phosphate + Thymine  (cytosol)

12. Uracil phosphoribosyltransferase, EC 2.4.2.9
   Uracil + 5-Phospho-alpha-D-ribose 1-diphosphate -> UMP + Diphosphate  (cytosol)
   Genes: 222.273.peg.4934

13. UMP kinase, EC 2.7.4.14, 2.7.4.22, 2.7.4.4
   UMP + ATP <-> ADP + UDP  (cytosol)
   Genes: 222.273.peg.2647

14. Dihydrouracil dehydrogenase (NAD), EC 1.3.1.1
   NAD+ + 5,6-dihydrouracil <-> H+ + Uracil + NADH  (cytosol)
   Genes: 222.273.peg.1372

15. Pyrimidine oxygenase
   H+ + O2 + Uracil + NADH -> Ureidoacrylate peracid + NAD+  (cytosol)
   Genes: 222.273.peg.2918

16. Adenine phosphoribosyltransferase, EC 2.4.2.7, 2.4.2.8
   5-Phospho-alpha-D-ribose 1-diphosphate + Adenine -> Diphosphate + AMP  (cytosol)
   Genes: 222.273.peg.5732

17. Adenine deaminase, EC 3.5.4.2
   H+ + H2O + Adenine -> Ammonium + Hypoxanthine  (cytosol)

18. Hypoxanthine phosphoribosyltransferase (Hypoxanthine), EC 2.4.2.8
   5-Phospho-alpha-D-ribose 1-diphosphate + Hypoxanthine -> IMP + Diphosphate  (cytosol)

19. 5'-nucleotidase (IMP), EC 3.1.3.5, 3.1.3.99
   IMP + H2O -> Phosphate + Inosine  (cytosol)
   Genes: 222.273.peg.313 or 222.273.peg.3276

20. Purine-nucleoside phosphorylase (Inosine), EC 2.4.2.1, 2.4.2.15
   Phosphate + Inosine <-> Alpha-D-Ribose 1-phosphate + Hypoxanthine  (cytosol)

21. Hypoxanthine dehydrogenase, EC 1.17.1.4
   NAD+ + H2O + Hypoxanthine -> H+ + Xanthine + NADH  (cytosol)
   Genes: 222.273.peg.3532

22. Xanthine phosphoribosyltransferase, EC 2.4.2.22, 2.4.2.8
   Xanthine + 5-Phospho-alpha-D-ribose 1-diphosphate -> Diphosphate + Xanthosine 5'-phosphate  (cytosol)
   Genes: 222.273.peg.2113

23. 5'-nucleotidase (XMP), EC 3.1.3.5
   Xanthosine 5'-phosphate + H2O -> Xanthosine + Phosphate  (cytosol)
   Genes: 222.273.peg.313 or 222.273.peg.3276

24. Xanthine dehydrogenase, EC 1.17.1.4
   Xanthine + NAD+ + H2O -> H+ + NADH + Urate  (cytosol)
   Genes: 222.273.peg.3532

25. Insosine kinase, EC 2.7.1.73
   ATP + Inosine -> H+ + IMP + ADP  (cytosol)

26. Uridine kinase  ATPUridine, EC 2.7.1.213, 2.7.1.48
   ATP + Uridine -> H+ + UMP + ADP  (cytosol)

27. Nucleoside triphosphate pyrophosphorylase (gtp), EC 3.6.1.-, 3.6.1.8, 3.6.1.9
   H2O + GTP -> H+ + Diphosphate + GMP  (cytosol)
   Genes: 222.273.peg.2637

28. Nucleoside triphosphate tripolyhydrolase
   H2O + GTP -> Inorganic triphosphate + Guanosine  (cytosol)
   Genes: 222.273.peg.5965

29. Ribonucleoside-diphosphate reductase (ADP), EC 1.17.4.1
   ADP + Reduced thioredoxin -> DADP + Oxidized thioredoxin + H2O  (cytosol)
   Genes: 222.273.peg.680 and 222.273.peg.679

30. Nucleoside-diphosphate kinase (ATP:dADP), EC 2.7.4.6
   DADP + ATP <-> ADP + DATP  (cytosol)
   Genes: 222.273.peg.2097

31. DATP amine hydrolysis (spontaneous)
   H+ + DATP + H2O -> Ammonium + DITP(4-)  (cytosol)
   Genes: none (spontaneous)

32. Nucleoside triphosphate pyrophosphorylase (ditp), EC 3.6.1.-, 3.6.1.66
   DITP(4-) + H2O -> H+ + DIMP C10H12N4O7P + Diphosphate  (cytosol)
   Genes: 222.273.peg.3204

33. 5'-nucleotidase (dIMP)
   DIMP C10H12N4O7P + H2O -> Phosphate + Deoxyinosine  (cytosol)
   Genes: 222.273.peg.3276

34. Nucleoside triphosphate pyrophosphorylase (datp), EC 3.6.1.19, 3.6.1.9
   DATP + H2O -> H+ + Diphosphate + DAMP  (cytosol)
   Genes: 222.273.peg.2637

35. 5'-nucleotidase (dAMP), EC 3.1.3.5, 3.1.3.89
   H2O + DAMP -> Phosphate + Deoxyadenosine  (cytosol)
   Genes: 222.273.peg.3276

36. Deoxyadenosine deaminase, EC 3.5.4.4
   H+ + Deoxyadenosine + H2O -> Ammonium + Deoxyinosine  (cytosol)
   Genes: 222.273.peg.4089

37. Deoxyadenylate kinase, EC 2.7.4.11, 2.7.4.13, 2.7.4.3
   ATP + DAMP <-> DADP + ADP  (cytosol)
   Genes: 222.273.peg.3991

38. Ribonucleoside-diphosphate reductase (UDP), EC 1.17.4.1
   Reduced thioredoxin + UDP -> DUDP + Oxidized thioredoxin + H2O  (cytosol)
   Genes: 222.273.peg.680 and 222.273.peg.679

39. Nucleoside-diphosphate kinase (ATP:dUDP), EC 2.7.4.6
   DUDP + ATP <-> DUTP + ADP  (cytosol)
   Genes: 222.273.peg.2097

40. DUTP diphosphatase, EC 3.6.1.-, 3.6.1.23, 3.6.1.9
   DUTP + H2O -> H+ + Diphosphate + DUMP  (cytosol)
   Genes: 222.273.peg.3941 or 222.273.peg.2637

41. Thymidylate synthase, EC 2.1.1.45
   5,10-Methylenetetrahydrofolate + DUMP -> DTMP + 7,8-Dihydrofolate  (cytosol)
   Genes: 222.273.peg.5367

42. 5'-nucleotidase (dTMP), EC 3.1.3.35, 3.1.3.5, 3.1.3.89
   DTMP + H2O -> Phosphate + Thymidine  (cytosol)
   Genes: 222.273.peg.3276

43. Thymidine kinase (ATP:thymidine), EC 2.7.1.145, 2.7.1.21
   Thymidine + ATP -> H+ + ADP + DTMP  (cytosol)
   Genes: 222.273.peg.556 or 222.273.peg.5306

44. DTMP kinase, EC 2.7.4.12, 2.7.4.13, 2.7.4.9
   ATP + DTMP <-> ADP + DTDP  (cytosol)
   Genes: 222.273.peg.2684

45. Nucleoside-diphosphate kinase (ATP:dTDP), EC 2.7.4.6
   ATP + DTDP <-> ADP + DTTP  (cytosol)
   Genes: 222.273.peg.2097

46. Nucleoside triphosphate pyrophosphorylase (dttp), EC 3.6.1.19, 3.6.1.9
   DTTP + H2O -> H+ + DTMP + Diphosphate  (cytosol)
   Genes: 222.273.peg.2637

47. RE2954
   Phosphoenolpyruvate + H+ + DTDP -> DTTP + Pyruvate  (cytosol)
   Genes: 222.273.peg.955

48. 5'-nucleotidase (dUMP), EC 3.1.3.5, 3.1.3.89
   H2O + DUMP -> Deoxyuridine + Phosphate  (cytosol)
   Genes: 222.273.peg.313 or 222.273.peg.3276

49. Deoxyuridine kinase (ATP:Deoxyuridine), EC 2.7.1.145, 2.7.1.21
   Deoxyuridine + ATP -> H+ + ADP + DUMP  (cytosol)
   Genes: 222.273.peg.3028

50. 5'-nucleotidase (CMP), EC 3.1.3.5, 3.1.3.91
   H2O + CMP -> Cytidine + Phosphate  (cytosol)
   Genes: 222.273.peg.3276

51. Cytidine kinase (GTP), EC 2.7.1.213, 2.7.1.48
   Cytidine + GTP -> H+ + GDP + CMP  (cytosol)
   Genes: 222.273.peg.2193

52. ATP:cytidine 5'-phosphotransferase, EC 2.7.1.213, 2.7.1.48
   Cytidine + ATP -> H+ + ADP + CMP  (cytosol)

53. 5'-nucleotidase (AMP), EC 3.1.3.5
   H2O + AMP -> Phosphate + Adenosine  (cytosol)
   Genes: 222.273.peg.313 or 222.273.peg.3276

54. Adenosine deaminase, EC 3.5.4.4
   H+ + Adenosine + H2O -> Ammonium + Inosine  (cytosol)
   Genes: 222.273.peg.4089

55. Adenosine kinase, EC 2.7.1.20, 2.7.1.74
   ATP + Adenosine -> H+ + ADP + AMP  (cytosol)
   Genes: 222.273.peg.3991

56. Adenylate kinase, EC 2.7.4.3
   ATP + AMP <-> 2 ADP  (cytosol)
   Genes: 222.273.peg.3991

57. Nucleoside-diphosphate kinase (ATP:UDP), EC 2.7.4.6
   ATP + UDP <-> ADP + UTP  (cytosol)
   Genes: 222.273.peg.2097

58. Nucleoside triphosphate pyrophosphorylase (utp), EC 3.6.1.8, 3.6.1.9
   UTP + H2O -> H+ + UMP + Diphosphate  (cytosol)
   Genes: 222.273.peg.2637

59. Ribonucleoside-triphosphate reductase (UTP) (flavodoxin)
   2 Flavodoxin reduced + 2 H+ + UTP -> DUTP + H2O + 2 Flavodoxin semi oxidized  (cytosol)
   Genes: 222.273.peg.1374

60. Guanine deaminase, EC 3.5.4.3
   H+ + Guanine + H2O -> Xanthine + Ammonium  (cytosol)
   Genes: 222.273.peg.1912

61. Nucleoside-diphosphate kinase (ATP:GDP), EC 2.7.4.6
   ATP + GDP <-> ADP + GTP  (cytosol)
   Genes: 222.273.peg.2097

62. ADPribose diphosphatase, EC 3.6.1.13
   ADPribose + H2O -> Alpha-D-Ribose 5-phosphate + 2 H+ + AMP  (cytosol)
   Genes: 222.273.peg.1128 or 222.273.peg.4042

63. AMP nucleosidase, EC 3.2.2.4
   H2O + AMP -> Alpha-D-Ribose 5-phosphate + Adenine  (cytosol)
   Genes: 222.273.peg.3213

64. Nucleoside triphosphate pyrophosphorylase (atp), EC 3.6.1.8, 3.6.1.9
   ATP + H2O -> H+ + Diphosphate + AMP  (cytosol)
   Genes: 222.273.peg.2637

65. Cytosine deaminase, EC 3.5.4.1
   H+ + H2O + Cytosine -> Ammonium + Uracil  (cytosol)
   Genes: 222.273.peg.49 or 222.273.peg.53 or 222.273.peg.1209 or 222.273.peg.1911

66. Nicotinate-nucleotide adenylyltransferase, EC 2.7.7.1, 2.7.7.18
   H+ + ATP + Nicotinate D-ribonucleotide <-> Diphosphate + Deamino-NAD+  (cytosol)
   Genes: 222.273.peg.2033

67. Ap5A hydrolase, EC 3.6.1.61
   H2O + P1,P5-Bis(5'-adenosyl) pentaphosphate -> 2 H+ + ADP + ATP  (cytosol)
   Genes: 222.273.peg.649

68. Adenylate cyclase, EC 4.6.1.1
   ATP -> Diphosphate + CAMP  (cytosol)
   Genes: 222.273.peg.5304 or 222.273.peg.5305 or 222.273.peg.5715

69. 3',5'-cyclic-nucleotide phosphodiesterase, EC 3.1.4.17, 3.1.4.53
   H2O + CAMP -> H+ + AMP  (cytosol)
   Genes: 222.273.peg.147 or 222.273.peg.252

70. Nucleoside-triphosphatase (GTP), EC 3.6.1.15, 3.6.1.5, 3.6.5.1
   H2O + GTP -> H+ + Phosphate + GDP  (cytosol)
   Genes: 222.273.peg.1599 or 222.273.peg.381 or 222.273.peg.5872 or 222.273.peg.2108

71. Adentylate kinase (GTP), EC 2.7.4.10, 2.7.4.4
   GTP + AMP <-> ADP + GDP  (cytosol)
   Genes: 222.273.peg.3991

72. Gp4G hydrolase
   P1,P4-Bis(5'-guanosyl) tetraphosphate + H2O -> 2 H+ + 2 GDP  (cytosol)
   Genes: 222.273.peg.649

73. Cytidylate kinase (CMP), EC 2.7.4.14, 2.7.4.25
   ATP + CMP <-> ADP + CDP  (cytosol)
   Genes: 222.273.peg.1563

74. CDP phosphohydrolase, EC 3.6.1.5, 3.6.1.6
   H2O + CDP -> H+ + Phosphate + CMP  (cytosol)

75. Ribonucleoside-diphosphate reductase (CDP), EC 1.17.4.1
   Reduced thioredoxin + CDP -> Oxidized thioredoxin + H2O + DCDP  (cytosol)
   Genes: 222.273.peg.680 and 222.273.peg.679

76. Nucleoside-diphosphate kinase (ATP:dCDP), EC 2.7.4.6
   ATP + DCDP <-> ADP + DCTP  (cytosol)
   Genes: 222.273.peg.2097

77. Nucleoside triphosphate pyrophosphorylase (dctp), EC 3.6.1.12, 3.6.1.65, 3.6.1.9
   DCTP + H2O -> H+ + Diphosphate + DCMP  (cytosol)
   Genes: 222.273.peg.2637

78. Cytidylate kinase (dCMP), EC 2.7.4.13, 2.7.4.14, 2.7.4.25
   ATP + DCMP <-> ADP + DCDP  (cytosol)
   Genes: 222.273.peg.1563

79. 5'-nucleotidase (dCMP), EC 3.1.3.5, 3.1.3.89
   DCMP + H2O -> Phosphate + Deoxycytidine  (cytosol)
   Genes: 222.273.peg.313 or 222.273.peg.3276

80. DCTP deaminase, EC 3.5.4.13
   H+ + DCTP + H2O -> DUTP + Ammonium  (cytosol)
   Genes: 222.273.peg.5395

81. Nucleoside-diphosphate kinase (ATP:CDP), EC 2.7.4.6
   ATP + CDP <-> CTP + ADP  (cytosol)
   Genes: 222.273.peg.2097

82. Nucleoside triphosphate pyrophosphorylase (ctp), EC 3.6.1.65, 3.6.1.8, 3.6.1.9
   CTP + H2O -> H+ + Diphosphate + CMP  (cytosol)
   Genes: 222.273.peg.2637

83. Nucleoside-triphosphatase (CTP), EC 3.6.1.15, 3.6.1.5
   CTP + H2O -> H+ + Phosphate + CDP  (cytosol)
   Genes: 222.273.peg.1599

84. Ribonucleoside-diphosphate reductase (CDP) (glutaredoxin)
   Glutaredoxin (reduced) + CDP -> H2O + DCDP + Glutaredoxin (oxidized)  (cytosol)
   Genes: 222.273.peg.680

85. Pyruvate kinase(4), EC 2.7.1.40
   Phosphoenolpyruvate + H+ + CDP -> CTP + Pyruvate  (cytosol)
   Genes: 222.273.peg.955

86. Ribonucleoside-triphosphate reductase (CTP) (flavodoxin)
   2 Flavodoxin reduced + 2 H+ + CTP -> DCTP + H2O + 2 Flavodoxin semi oxidized  (cytosol)
   Genes: 222.273.peg.1374

87. 5'-nucleotidase (dGMP), EC 3.1.3.5, 3.1.3.89
   H2O + DGMP -> Deoxyguanosine + Phosphate  (periplasm)
   Genes: 222.273.peg.313 or 222.273.peg.3276

88. Ribonucleoside-diphosphate reductase (UDP) (glutaredoxin)
   Glutaredoxin (reduced) + UDP -> DUDP + H2O + Glutaredoxin (oxidized)  (cytosol)
   Genes: 222.273.peg.680

89. Ribonucleoside-diphosphate reductase (ADP) (glutaredoxin)
   ADP + Glutaredoxin (reduced) -> DADP + H2O + Glutaredoxin (oxidized)  (cytosol)
   Genes: (222.273.peg.679 and 222.273.peg.680) or (222.273.peg.2766 and 222.273.peg.2768)

90. Ribonucleoside-diphosphate reductase (GDP) (glutaredoxin)
   Glutaredoxin (reduced) + GDP -> DGDP + H2O + Glutaredoxin (oxidized)  (cytosol)
   Genes: (222.273.peg.679 and 222.273.peg.680) or (222.273.peg.2766 and 222.273.peg.2768)

91. Nucleoside-diphosphate kinase (ATP:dGDP), EC 2.7.4.6
   DGDP + ATP <-> ADP + DGTP  (cytosol)
   Genes: 222.273.peg.2097

92. Nucleoside triphosphate pyrophosphorylase (dgtp), EC 3.6.1.-, 3.6.1.19, 3.6.1.9
   H2O + DGTP -> H+ + Diphosphate + DGMP  (cytosol)
   Genes: 222.273.peg.2637

93. Deoxyguanylate kinase (dGMP:ATP), EC 2.7.4.12, 2.7.4.13, 2.7.4.8
   ATP + DGMP <-> ADP + DGDP  (cytosol)
   Genes: 222.273.peg.3225

94. 5'-nucleotidase (dGMP), EC 3.1.3.5, 3.1.3.89
   DGMP + H2O -> Phosphate + Deoxyguanosine  (cytosol)
   Genes: 222.273.peg.313 or 222.273.peg.3276

95. Nucleoside triphosphate tripolyhydrolase, EC 3.1.5.1
   H2O + DGTP -> Inorganic triphosphate + Deoxyguanosine  (cytosol)
   Genes: 222.273.peg.5965

96. Guanylate cyclase, EC 4.6.1.1, 4.6.1.2
   GTP -> Diphosphate + 3',5'-Cyclic GMP  (cytosol)
   Genes: 222.273.peg.5304 or 222.273.peg.5305 or 222.273.peg.5715

97. 3',5'-cyclic-nucleotide phosphodiesterase, EC 3.1.4.17, 3.1.4.35
   H2O + 3',5'-Cyclic GMP -> H+ + GMP  (cytosol)
   Genes: 222.273.peg.147 or 222.273.peg.252

98. ATP amine hydrolysis (spontaneous), EC 3.5.4.17, 3.5.4.18
   H+ + ATP + H2O -> Ammonium + ITP  (cytosol)
   Genes: none (spontaneous)

99. Adentylate kinase (ITP)
   ITP + AMP <-> ADP + IDP  (cytosol)
   Genes: 222.273.peg.3991

100. Nucleoside triphosphate pyrophosphorylase (itp), EC 3.6.1.-, 3.6.1.8, 3.6.1.9
   H2O + ITP -> H+ + IMP + Diphosphate  (cytosol)
   Genes: 222.273.peg.2637

101. Nucleoside-triphosphatase (ITP), EC 3.6.1, 3.6.1.5
   H2O + ITP -> H+ + Phosphate + IDP  (cytosol)
   Genes: 222.273.peg.1599

102. GTP amine hydrolysis (spontaneous)
   H+ + H2O + GTP -> XTP + Ammonium  (cytosol)
   Genes: 222.273.peg.5676

103. Nucleoside triphosphate pyrophosphorylase (xtp), EC 3.6.1.-, 3.6.1.66
   XTP + H2O -> H+ + Diphosphate + Xanthosine 5'-phosphate  (cytosol)
   Genes: 222.273.peg.3204

104. 5'-nucleotidase (XMP), EC 3.1.3.5
   H2O + Xanthosine 5'-phosphate -> Xanthosine + Phosphate  (periplasm)
   Genes: 222.273.peg.313 or 222.273.peg.3276

105. 5'-nucleotidase (dUMP), EC 3.1.3.5, 3.1.3.89
   DUMP + H2O -> Deoxyuridine + Phosphate  (periplasm)
   Genes: 222.273.peg.313 or 222.273.peg.3276

106. 5'-nucleotidase (UMP), EC 3.1.3.5
   H2O + UMP -> Uridine + Phosphate  (periplasm)
   Genes: 222.273.peg.313 or 222.273.peg.3276

107. 5'-nucleotidase (dCMP), EC 3.1.3.5, 3.1.3.89
   H2O + DCMP -> Deoxycytidine + Phosphate  (periplasm)
   Genes: 222.273.peg.313 or 222.273.peg.3276

108. 5'-nucleotidase (CMP), EC 3.1.3.5, 3.1.3.91
   H2O + CMP -> Cytidine + Phosphate  (periplasm)
   Genes: 222.273.peg.313 or 222.273.peg.3276

109. 5'-nucleotidase (dTMP), EC 3.1.3.35, 3.1.3.5, 3.1.3.89
   H2O + DTMP -> Thymidine + Phosphate  (periplasm)
   Genes: 222.273.peg.313 or 222.273.peg.3276

110. 5'-nucleotidase (dAMP), EC 3.1.3.5, 3.1.3.89
   H2O + DAMP -> Phosphate + Deoxyadenosine  (periplasm)
   Genes: 222.273.peg.313 or 222.273.peg.3276

111. 5'-nucleotidase (AMP), EC 3.1.3.5
   H2O + AMP -> Adenosine + Phosphate  (periplasm)
   Genes: 222.273.peg.313 or 222.273.peg.3276

112. 5'-nucleotidase (GMP), EC 3.1.3.5
   H2O + GMP -> Guanosine + Phosphate  (periplasm)
   Genes: 222.273.peg.313 or 222.273.peg.3276

113. Ribonucleoside-diphosphate reductase (GDP), EC 1.17.4.1
   GDP + Reduced thioredoxin -> DGDP + Oxidized thioredoxin + H2O  (cytosol)
   Genes: 222.273.peg.680 and 222.273.peg.679

114. Guanine phosphoribosyltransferase, EC 2.4.2.22, 2.4.2.7, 2.4.2.8
   Guanine + 5-Phospho-alpha-D-ribose 1-diphosphate -> Diphosphate + GMP  (cytosol)
   Genes: 222.273.peg.2113 or 222.273.peg.5732

115. 5'-nucleotidase (IMP), EC 3.1.3.5, 3.1.3.99
   H2O + IMP -> Inosine + Phosphate  (periplasm)
   Genes: 222.273.peg.313 or 222.273.peg.3276

116. Diguanylate cyclase
   2 GTP -> Cyclic diguanosine monophosphate + 2 Diphosphate  (cytosol)
   Genes: 222.273.peg.3048 or 222.273.peg.1698 or 222.273.peg.5181 or 222.273.peg.615 or 222.273.peg.4159

117. Linear diguanylate phosphodiesterase
   5-Phosphoguanylyl(3->5)guanosine + H2O -> H+ + 2 GMP  (cytosol)
   Genes: 222.273.peg.2398

118. Ribonucleoside-triphosphate reductase (ATP) (flavodoxin)
   2 Flavodoxin reduced + 2 H+ + ATP -> DATP + H2O + 2 Flavodoxin semi oxidized  (cytosol)
   Genes: 222.273.peg.1374

119. Ribonucleoside-triphosphate reductase (GTP) (flavodoxin)
   2 Flavodoxin reduced + 2 H+ + GTP -> H2O + 2 Flavodoxin semi oxidized + DGTP  (cytosol)
   Genes: 222.273.peg.1374

120. Carbamate deaminase, EC 3.5.1.110, 4.2.1.104
   2 H+ + Carbamate -> Ammonium + CO2  (cytosol)
   Genes: 222.273.peg.4160

121. Ap4A synthetase, EC 2.7.7
   H+ + 2 ATP -> Diphosphate + P1,P4-Bis(5'-adenosyl) tetraphosphate  (cytosol)
   Genes: 222.273.peg.3844

122. Ap4A hydrolase, EC 3.6.1.41
   H2O + P1,P4-Bis(5'-adenosyl) tetraphosphate -> 2 H+ + 2 ADP  (cytosol)
   Genes: 222.273.peg.649

123. Peroxyaminoacrylate reductase
   NADH + Peroxyaminoacrylate -> NAD+ + H2O + 3-Aminoacrylate  (cytosol)
   Genes: 222.273.peg.5279

124. 3-aminoacrylate hydrolase, EC 3.5.1.-
   H+ + H2O + 3-Aminoacrylate -> Ammonium + Malonate semialdehyde  (cytosol)
   Genes: 222.273.peg.553

125. Malonic semialdehyde reductase, EC 1.1.1.-, 1.1.1.298
   H+ + Malonate semialdehyde + NADPH -> NADP+ + 3-Hydroxypropanoate  (cytosol)
   Genes: 222.273.peg.444

126. Pyruvate kinase(2), EC 2.7.1.40
   Phosphoenolpyruvate + H+ + UDP -> UTP + Pyruvate  (cytosol)
   Genes: 222.273.peg.955

127. Pyruvate kinase(3), EC 2.7.1.40
   Phosphoenolpyruvate + H+ + GDP -> GTP + Pyruvate  (cytosol)
   Genes: 222.273.peg.955

Subsystem: Nucleotide Salvage Pathway